# Carbon metabolism - Actinoplanes sp. N902-109
KEGG pathway actn01200
Organism: Actinoplanes sp. N902-109 (Prokaryotes > Bacteria > Actinomycetota > Actinoplanes)
Projected from a reference pathway through KEGG orthologs, so not all of it need apply to this organism.
Class: Pathway map

Carbon metabolism is the most basic aspect of life. This map presents an overall view of central carbon metabolism, where the number of carbons is shown for each compound denoted by a circle, excluding a cofactor (CoA, CoM, THF, or THMPT) that is replaced by an asterisk. The map contains carbon utilization pathways of glycolysis (map00010), pentose phosphate pathway (map00030), and citrate cycle (map00020), and six known carbon fixation pathways (map00710 and map00720) as well as some pathways of methane metabolism (map00680). The six carbon fixation pathways are: (1) reductive pentose phosphate cycle (Calvin cycle) in plants and cyanobacteria that perform oxygenic photosynthesis, (2) reductive citrate cycle in photosynthetic green sulfur bacteria and some chemolithoautotrophs, (3) 3-hydroxypropionate bi-cycle in photosynthetic green nonsulfur bacteria, two variants of 4-hydroxybutyrate pathways in Crenarchaeota called (4) hydroxypropionate-hydroxybutyrate cycle and (5) dicarboxylate-hydroxybutyrate cycle, and (6) reductive acetyl-CoA pathway in methanogenic bacteria.

## Pentose phosphate pathway (Pentose phosphate cycle) (module M00004, complete in this genome)
(1) beta-D-Glucose 6-phosphate => D-Glucono-1,5-lactone 6-phosphate. beta-D-Glucose 6-phosphate + NADP+ <=> D-Glucono-1,5-lactone 6-phosphate + NADPH + H+ (R02736, EC 1.1.1.363, 1.1.1.49). Catalysed by glucose-6-phosphate 1-dehydrogenase: L083_2166, L083_3795, zwf (L083_4342), L083_4919. Alternatively: beta-D-Glucose 6-phosphate + NAD+ <=> D-Glucono-1,5-lactone 6-phosphate + NADH + H+ (R10907, EC 1.1.1.363). Catalysed by glucose-6-phosphate 1-dehydrogenase: L083_2166, L083_3795, zwf, L083_4919.
(2) D-Glucono-1,5-lactone 6-phosphate => 6-Phospho-D-gluconate. D-Glucono-1,5-lactone 6-phosphate + H2O <=> 6-Phospho-D-gluconate (R02035, EC 3.1.1.31). Catalysed by 6-phosphogluconolactonase: pgl (L083_2164); 6-phosphogluconolactonase: L083_1374.
(3) 6-Phospho-D-gluconate => D-Ribulose 5-phosphate. 6-Phospho-D-gluconate + NADP+ <=> D-Ribulose 5-phosphate + CO2 + NADPH + H+ (R01528, EC 1.1.1.44). Catalysed by 6-phosphogluconate dehydrogenase: gnd2 (L083_0003), gnd (L083_3829). Alternatively: 6-Phospho-D-gluconate + NAD+ <=> D-Ribulose 5-phosphate + CO2 + NADH + H+ (R10221, EC 1.1.1.343). Catalysed by 6-phosphogluconate dehydrogenase: gnd2, gnd.
(4) D-Ribulose 5-phosphate <=> D-Xylulose 5-phosphate (R01529, EC 5.1.3.1). Catalysed by ribulose-phosphate 3-epimerase: rpe (L083_5912).
(5) From the product of step 3: D-Ribulose 5-phosphate <=> D-Ribose 5-phosphate. D-Ribose 5-phosphate <=> D-Ribulose 5-phosphate (R01056, EC 5.3.1.6). Catalysed by ribose 5-phosphate isomerase B: rpiB (L083_1459).
(6) D-Ribose 5-phosphate + D-Xylulose 5-phosphate <=> Sedoheptulose 7-phosphate + D-Glyceraldehyde 3-phosphate. Sedoheptulose 7-phosphate + D-Glyceraldehyde 3-phosphate <=> D-Ribose 5-phosphate + D-Xylulose 5-phosphate (R01641, EC 2.2.1.1). Catalysed by transketolase: L083_1492, L083_1493, tkt (L083_2168), L083_8097, L083_8098.
(7) Sedoheptulose 7-phosphate + D-Glyceraldehyde 3-phosphate <=> D-Erythrose 4-phosphate + D-Fructose 6-phosphate (R08575, EC 2.2.1.2). Catalysed by transaldolase: tal (L083_2167).
(8) D-Erythrose 4-phosphate + D-Xylulose 5-phosphate <=> D-Fructose 6-phosphate + D-Glyceraldehyde 3-phosphate. D-Fructose 6-phosphate + D-Glyceraldehyde 3-phosphate <=> D-Erythrose 4-phosphate + D-Xylulose 5-phosphate (R01067, EC 2.2.1.1). Catalysed by transketolase: L083_1492, L083_1493, tkt, L083_8097, L083_8098.
(9) D-Fructose 6-phosphate <=> alpha-D-Glucose 6-phosphate. alpha-D-Glucose 6-phosphate <=> D-Fructose 6-phosphate (R13199, EC 5.3.1.9). Catalysed by glucose-6-phosphate isomerase: pgi (L083_4812); glucose/mannose-6-phosphate isomerase: L083_1168.
(10) alpha-D-Glucose 6-phosphate <=> beta-D-Glucose 6-phosphate (R02739, EC 5.3.1.9). Catalysed by glucose-6-phosphate isomerase: pgi; glucose/mannose-6-phosphate isomerase: L083_1168.

## Glycolysis (Embden-Meyerhof pathway), glucose => pyruvate (module M00001, complete in this genome)
(1) alpha-D-Glucose => alpha-D-Glucose 6-phosphate. ATP + alpha-D-Glucose <=> ADP + alpha-D-Glucose 6-phosphate (R01786, EC 2.7.1.2). Catalysed by glucokinase: L083_1920, glcK (L083_4933), L083_7801. Alternatively: Polyphosphate + alpha-D-Glucose <=> Polyphosphate + alpha-D-Glucose 6-phosphate (R02189, EC 2.7.1.63). Catalysed by polyphosphate glucokinase: ppgK (L083_5201), L083_6616.
(2) alpha-D-Glucose 6-phosphate <=> D-Fructose 6-phosphate. Reaction R13199 (pgi, L083_1168), as in step 9 of module M00004.
(3) D-Fructose 6-phosphate => D-Fructose 1,6-bisphosphate. ATP + D-Fructose 6-phosphate <=> ADP + D-Fructose 1,6-bisphosphate (R00756, EC 2.7.1.11). Catalysed by 6-phosphofructokinase 1: L083_5877; ATP-dependent phosphofructokinase / diphosphate-dependent phosphofructokinase: L083_1935.
(4) D-Fructose 1,6-bisphosphate <=> Glycerone phosphate + D-Glyceraldehyde 3-phosphate (R01068, EC 4.1.2.13). Catalysed by fructose-bisphosphate aldolase, class II: fbaA (L083_0117).
(5) Glycerone phosphate <=> D-Glyceraldehyde 3-phosphate. D-Glyceraldehyde 3-phosphate <=> Glycerone phosphate (R01015, EC 5.3.1.1). Catalysed by triosephosphate isomerase (TIM): tpiA (L083_2150).
(6) D-Glyceraldehyde 3-phosphate <=> 3-Phospho-D-glyceroyl phosphate. D-Glyceraldehyde 3-phosphate + Orthophosphate + NAD+ <=> 3-Phospho-D-glyceroyl phosphate + NADH + H+ (R01061, EC 1.2.1.12). Catalysed by glyceraldehyde 3-phosphate dehydrogenase (phosphorylating): L083_1826, L083_2148, gapA (L083_3439), L083_5148.
(7) 3-Phospho-D-glyceroyl phosphate <=> 3-Phospho-D-glycerate. ATP + 3-Phospho-D-glycerate <=> ADP + 3-Phospho-D-glyceroyl phosphate (R01512, EC 2.7.2.3). Catalysed by phosphoglycerate kinase: pgk (L083_2149).
(8) 3-Phospho-D-glycerate <=> 2-Phospho-D-glycerate. 2-Phospho-D-glycerate <=> 3-Phospho-D-glycerate (R01518, EC 5.4.2.11). Catalysed by 2,3-bisphosphoglycerate-dependent phosphoglycerate mutase: L083_3407, gpmA (L083_7665).
(9) 2-Phospho-D-glycerate <=> Phosphoenolpyruvate. 2-Phospho-D-glycerate <=> Phosphoenolpyruvate + H2O (R00658, EC 4.2.1.11). Catalysed by enolase 1/2/3: eno (L083_1089).
(10) Phosphoenolpyruvate => Pyruvate. ATP + Pyruvate <=> ADP + Phosphoenolpyruvate (R00200, EC 2.7.1.40). Catalysed by pyruvate kinase: pyk1 (L083_2102).

## Citrate cycle (TCA cycle, Krebs cycle) (module M00009, complete in this genome)
(1) Acetyl-CoA + Oxaloacetate <=> Citrate. Citrate + CoA <=> Acetyl-CoA + H2O + Oxaloacetate (R00351, EC 2.3.3.1). Catalysed by citrate synthase: citA (L083_0524), L083_0821, L083_3609, L083_3610, L083_5181.
(2) Citrate => Isocitrate. Citrate <=> cis-Aconitate + H2O (R01325, EC 4.2.1.3). Catalysed by aconitate hydratase: acnA (L083_2215). Then: Isocitrate <=> cis-Aconitate + H2O (R01900, EC 4.2.1.3). Catalysed by aconitate hydratase: acnA. Alternatively: Citrate <=> Isocitrate (R01324, EC 4.2.1.3). Catalysed by aconitate hydratase: acnA.
(3) Isocitrate => 2-Oxoglutarate. Isocitrate + NADP+ <=> Oxalosuccinate + NADPH + H+ (R01899, EC 1.1.1.42). Catalysed by isocitrate dehydrogenase: icdA (L083_1056). Then: Oxalosuccinate <=> 2-Oxoglutarate + CO2 (R00268, EC 1.1.1.42). Catalysed by isocitrate dehydrogenase: icdA. Alternatively: Isocitrate + NADP+ <=> 2-Oxoglutarate + CO2 + NADPH + H+ (R00267, EC 1.1.1.42). Catalysed by isocitrate dehydrogenase: icdA.
(4) 2-Oxoglutarate + Enzyme N6-(lipoyl)lysine => [Dihydrolipoyllysine-residue succinyltransferase] S-succinyldihydrolipoyllysine. 2-Oxoglutarate + Thiamin diphosphate <=> 3-Carboxy-1-hydroxypropyl-ThPP + CO2 (R00621, EC 1.2.4.2). Catalysed by multifunctional 2-oxoglutarate metabolism enzyme: sucA (L083_7194). Then: 3-Carboxy-1-hydroxypropyl-ThPP + Enzyme N6-(lipoyl)lysine <=> [Dihydrolipoyllysine-residue succinyltransferase] S-succinyldihydrolipoyllysine + Thiamin diphosphate (R03316, EC 1.2.4.2). Catalysed by multifunctional 2-oxoglutarate metabolism enzyme: sucA. Alternatively: 2-Oxoglutarate + Enzyme N6-(lipoyl)lysine <=> [Dihydrolipoyllysine-residue succinyltransferase] S-succinyldihydrolipoyllysine + CO2 (R01700, EC 1.2.4.2). Catalysed by multifunctional 2-oxoglutarate metabolism enzyme: sucA.
(5) [Dihydrolipoyllysine-residue succinyltransferase] S-succinyldihydrolipoyllysine => Succinyl-CoA + Enzyme N6-(dihydrolipoyl)lysine. Succinyl-CoA + Enzyme N6-(dihydrolipoyl)lysine <=> CoA + [Dihydrolipoyllysine-residue succinyltransferase] S-succinyldihydrolipoyllysine (R02570, EC 2.3.1.61). Catalysed by multifunctional 2-oxoglutarate metabolism enzyme: sucA.
(6) Enzyme N6-(dihydrolipoyl)lysine => Enzyme N6-(lipoyl)lysine. Enzyme N6-(dihydrolipoyl)lysine + NAD+ <=> Enzyme N6-(lipoyl)lysine + NADH + H+ (R07618, EC 1.8.1.4). Catalysed by dihydrolipoyl dehydrogenase: L083_1864.
* Alternative to steps 4-5: 2-Oxoglutarate <=> Succinyl-CoA. 2 Reduced ferredoxin + Succinyl-CoA + CO2 + 2 H+ <=> 2 Oxidized ferredoxin + 2-Oxoglutarate + CoA (R01197, EC 1.2.7.11, 1.2.7.3). Catalysed by 2-oxoglutarate/2-oxoacid ferredoxin oxidoreductase subunit alpha: porA (L083_7634); 2-oxoglutarate/2-oxoacid ferredoxin oxidoreductase subunit beta: L083_7635.
(7) Succinyl-CoA <=> Succinate. ATP + Succinate + CoA <=> ADP + Orthophosphate + Succinyl-CoA (R00405, EC 6.2.1.5). Catalysed by succinyl-CoA synthetase alpha subunit: L083_1048; succinyl-CoA synthetase beta subunit: sucC (L083_1047).
(8) Succinate <=> Fumarate. Quinone + Succinate <=> Hydroquinone + Fumarate (R02164, EC 1.3.5.1). Catalysed by succinate dehydrogenase flavoprotein subunit: sdhA (L083_1949), L083_7378; succinate dehydrogenase iron-sulfur subunit: sdhB (L083_1950), L083_7379; succinate dehydrogenase cytochrome b subunit: sdhC (L083_1948).
(9) Fumarate <=> (S)-Malate. (S)-Malate <=> Fumarate + H2O (R01082, EC 4.2.1.2). Catalysed by fumarate hydratase, class I: fumB (L083_7818); fumarate hydratase, class II: fumC (L083_2800), L083_7808.
(10) (S)-Malate <=> Oxaloacetate. (S)-Malate + NAD+ <=> Oxaloacetate + NADH + H+ (R00342, EC 1.1.1.37). Catalysed by malate dehydrogenase: mdh (L083_7396).

## Glyoxylate cycle (module M00012, complete in this genome)
(1) Acetyl-CoA + Oxaloacetate <=> Citrate. Reaction R00351 (citA, L083_0821, L083_3609, L083_3610, L083_5181), as in step 1 of module M00009.
(2) Citrate => cis-Aconitate. Reaction R01325 (acnA), as in step 2 of module M00009.
(3) cis-Aconitate => Isocitrate. Reaction R01900 (acnA), as in step 2 of module M00009.
(4) Isocitrate => Glyoxylate. Isocitrate <=> Succinate + Glyoxylate (R00479, EC 4.1.3.1). Catalysed by isocitrate/methylisocitrate lyase: aceA (L083_4980).
(5) Acetyl-CoA + Glyoxylate <=> (S)-Malate. (S)-Malate + CoA <=> Acetyl-CoA + H2O + Glyoxylate (R00472, EC 2.3.3.9). Catalysed by malate synthase: L083_4979, L083_6153.
(6) (S)-Malate <=> Oxaloacetate. Reaction R00342 (mdh), as in step 10 of module M00009.

## Glycine cleavage system (module M00621, complete in this genome)
(1) Glycine + Lipoylprotein <=> [Protein]-S8-aminomethyldihydrolipoyllysine + CO2 (R03425, EC 1.4.4.2). Catalysed by glycine cleavage system P protein (glycine dehydrogenase): gcvP (L083_4003).
(2) [Protein]-S8-aminomethyldihydrolipoyllysine + Tetrahydrofolate <=> Dihydrolipoylprotein + 5,10-Methylenetetrahydrofolate + Ammonia (R04125, EC 2.1.2.10). Catalysed by glycine cleavage system T protein (aminomethyltransferase): gcvT (L083_1867).
(3) Dihydrolipoylprotein => Lipoylprotein. Dihydrolipoylprotein + NAD+ <=> Lipoylprotein + NADH + H+ (R03815, EC 1.8.1.4). Catalysed by dihydrolipoyl dehydrogenase: L083_1864.
(4) From the substrate of step 2: Glycine + Tetrahydrofolate => Ammonia + 5,10-Methylenetetrahydrofolate. Glycine + Tetrahydrofolate + NAD+ <=> 5,10-Methylenetetrahydrofolate + Ammonia + CO2 + NADH + H+ (R01221, EC 1.4.1.27). Catalysed by glycine cleavage system P protein (glycine dehydrogenase): gcvP; dihydrolipoyl dehydrogenase: L083_1864; glycine cleavage system T protein (aminomethyltransferase): gcvT; glycine cleavage system H protein: gcvH (L083_4026).

## Cysteine biosynthesis, serine => cysteine (module M00021, complete in this genome)
(1) L-Serine => O-Acetyl-L-serine. L-Serine + Acetyl-CoA <=> O-Acetyl-L-serine + CoA (R00586, EC 2.3.1.30). Catalysed by serine O-acetyltransferase: L083_7321.
(2) O-Acetyl-L-serine + Hydrogen sulfide => L-Cysteine. O-Acetyl-L-serine + Hydrogen sulfide <=> L-Cysteine + Acetate (R00897, EC 2.5.1.47). Catalysed by cysteine synthase: L083_0325.

## Phosphate acetyltransferase-acetate kinase pathway, acetyl-CoA => acetate (module M00579, complete in this genome)
(1) Acetyl-CoA <=> Acetyl phosphate. Acetyl-CoA + Orthophosphate <=> CoA + Acetyl phosphate (R00230, EC 2.3.1.8). Catalysed by phosphate acetyltransferase: pta (L083_7198).
(2) Acetyl phosphate <=> Acetate. ATP + Acetate <=> ADP + Acetyl phosphate (R00315, EC 2.7.2.1). Catalysed by acetate kinase: ackA (L083_7199).

## Reductive pentose phosphate cycle (Calvin cycle) (module M00165, partly present)
(1) CO2 + D-Ribulose 1,5-bisphosphate => 3-Phospho-D-glycerate. Reaction R00024. No gene is listed for this step.
(2) 3-Phospho-D-glycerate <=> 3-Phospho-D-glyceroyl phosphate. Reaction R01512 (pgk), as in step 7 of module M00001.
(3) 3-Phospho-D-glyceroyl phosphate <=> D-Glyceraldehyde 3-phosphate. Reaction R01061 (L083_1826, L083_2148, gapA, L083_5148), as in step 6 of module M00001.
(4) D-Glyceraldehyde 3-phosphate <=> Glycerone phosphate. Reaction R01015 (tpiA), as in step 5 of module M00001.
(5) D-Glyceraldehyde 3-phosphate + Glycerone phosphate <=> D-Fructose 1,6-bisphosphate. Reaction R01068 (fbaA), as in step 4 of module M00001.
(6) D-Fructose 1,6-bisphosphate => D-Fructose 6-phosphate. D-Fructose 1,6-bisphosphate + H2O <=> D-Fructose 6-phosphate + Orthophosphate (R00762, EC 3.1.3.11). Catalysed by fructose-1,6-bisphosphatase II: glpX (L083_7446).
(7) D-Fructose 6-phosphate + D-Glyceraldehyde 3-phosphate <=> D-Erythrose 4-phosphate + D-Xylulose 5-phosphate. Reaction R01067 (L083_1492, L083_1493, tkt, L083_8097, L083_8098), as in step 8 of module M00004.
(8) D-Erythrose 4-phosphate + Glycerone phosphate => Sedoheptulose 1,7-bisphosphate. Sedoheptulose 1,7-bisphosphate <=> Glycerone phosphate + D-Erythrose 4-phosphate (R01829, EC 4.1.2.13). Catalysed by fructose-bisphosphate aldolase, class II: fbaA.
(9) From the product of step 7: D-Erythrose 4-phosphate + D-Fructose 6-phosphate <=> Sedoheptulose 7-phosphate + D-Glyceraldehyde 3-phosphate. Reaction R08575 (tal), as in step 7 of module M00004.
(10) From the product of step 8: Sedoheptulose 1,7-bisphosphate => Sedoheptulose 7-phosphate. Reaction R01845. No gene is listed for this step.
(11) Sedoheptulose 7-phosphate + D-Glyceraldehyde 3-phosphate <=> D-Ribose 5-phosphate + D-Xylulose 5-phosphate. Reaction R01641 (L083_1492, L083_1493, tkt, L083_8097, L083_8098), as in step 6 of module M00004.
(12) D-Ribose 5-phosphate <=> D-Ribulose 5-phosphate. Reaction R01056 (rpiB), as in step 5 of module M00004.
(13) From the product of step 11: D-Xylulose 5-phosphate <=> D-Ribulose 5-phosphate. Reaction R01529 (rpe), as in step 4 of module M00004.
(14) D-Ribulose 5-phosphate => D-Ribulose 1,5-bisphosphate. Reaction R01523. No gene is listed for this step.

## Reductive citrate cycle (Arnon-Buchanan cycle) (module M00173, partly present)
(1) Acetyl-CoA <=> Pyruvate. 2 Reduced ferredoxin + Acetyl-CoA + CO2 + 2 H+ <=> 2 Oxidized ferredoxin + Pyruvate + CoA (R01196, EC 1.2.7.11). Catalysed by 2-oxoglutarate/2-oxoacid ferredoxin oxidoreductase subunit alpha: porA; 2-oxoglutarate/2-oxoacid ferredoxin oxidoreductase subunit beta: L083_7635.
(2) Pyruvate => Phosphoenolpyruvate. ATP + Pyruvate + Orthophosphate <=> AMP + Phosphoenolpyruvate + Diphosphate (R00206, EC 2.7.9.1). Catalysed by pyruvate, orthophosphate dikinase: ppdK (L083_3463).
(3) Phosphoenolpyruvate => Oxaloacetate. Orthophosphate + Oxaloacetate <=> H2O + Phosphoenolpyruvate + CO2 (R00345, EC 4.1.1.31). Catalysed by phosphoenolpyruvate carboxylase: ppc (L083_1080).
(4) Oxaloacetate <=> (S)-Malate. Reaction R00342 (mdh), as in step 10 of module M00009.
(5) (S)-Malate <=> Fumarate. Reaction R01082 (fumB, fumC, L083_7808), as in step 9 of module M00009.
(6) Fumarate <=> Succinate. Reaction R02164 (sdhA, L083_7378, sdhB, L083_7379, sdhC), as in step 8 of module M00009.
(7) Succinate <=> Succinyl-CoA. Reaction R00405 (L083_1048, sucC), as in step 7 of module M00009.
(8) Succinyl-CoA <=> 2-Oxoglutarate. Reaction R01197 (porA, L083_7635), as in the alternative to steps 4-5 of module M00009.
(9) 2-Oxoglutarate <=> Isocitrate. Reaction R00267 (icdA), as in step 3 of module M00009.
(10) Isocitrate => cis-Aconitate. Reaction R01900 (acnA), as in step 2 of module M00009.
(11) cis-Aconitate => Citrate. Reaction R01325 (acnA), as in step 2 of module M00009.
(12) Citrate => (3S)-Citryl-CoA. Reaction R01322. No gene is listed for this step.
(13) (3S)-Citryl-CoA => Oxaloacetate + Acetyl-CoA. Reaction R00354. No gene is listed for this step.

## Semi-phosphorylative Entner-Doudoroff pathway, gluconate => glycerate-3P (module M00308, partly present)
(1) D-Gluconic acid => 2-Dehydro-3-deoxy-D-gluconate. Reaction R01538. No gene is listed for this step.
(2) 2-Dehydro-3-deoxy-D-gluconate => 2-Dehydro-3-deoxy-6-phospho-D-gluconate. ATP + 2-Dehydro-3-deoxy-D-gluconate <=> ADP + 2-Dehydro-3-deoxy-6-phospho-D-gluconate (R01541, EC 2.7.1.45). Catalysed by 2-dehydro-3-deoxygluconokinase: L083_5682, kdgK (L083_6398).
(3) 2-Dehydro-3-deoxy-6-phospho-D-gluconate <=> D-Glyceraldehyde 3-phosphate + Pyruvate (R05605, EC 4.1.2.14). Catalysed by 2-dehydro-3-deoxyphosphogluconate aldolase / (4S)-4-hydroxy-2-oxoglutarate aldolase: L083_5681, kdgA (L083_6397).
(4) D-Glyceraldehyde 3-phosphate <=> 3-Phospho-D-glyceroyl phosphate. Reaction R01061 (L083_1826, L083_2148, gapA, L083_5148), as in step 6 of module M00001.
(5) 3-Phospho-D-glyceroyl phosphate <=> 3-Phospho-D-glycerate. Reaction R01512 (pgk), as in step 7 of module M00001.

## Propanoyl-CoA metabolism, propanoyl-CoA => succinyl-CoA (module M00741, partly present)
(1) Propanoyl-CoA => (S)-Methylmalonyl-CoA. ATP + Propanoyl-CoA + HCO3- <=> ADP + Orthophosphate + (S)-Methylmalonyl-CoA (R01859, EC 6.4.1.3). Catalysed by propionyl-CoA carboxylase beta subunit: L083_5710; acetyl-CoA/propionyl-CoA/long-chain acyl-CoA carboxylase, biotin carboxylase, biotin carboxyl carrier protein: L083_7486; propionyl-CoA/long-chain acyl-CoA carboxylase carboxyl transferase subunit: L083_7476.
(2) (S)-Methylmalonyl-CoA => (R)-Methylmalonyl-CoA. (R)-Methylmalonyl-CoA <=> (S)-Methylmalonyl-CoA (R02765, EC 5.1.99.1). Catalysed by methylmalonyl-CoA/ethylmalonyl-CoA epimerase: mceE (L083_7036).
(3) (R)-Methylmalonyl-CoA <=> Succinyl-CoA (R00833, EC 5.4.99.2). Catalysed by methylmalonyl-CoA mutase: L083_2465, icmA (L083_2466); methylmalonyl-CoA mutase, N-terminal domain: L083_7496.

## Serine biosynthesis, glycerate-3P => serine (module M00020, partly present)
(1) 3-Phospho-D-glycerate => 3-Phosphonooxypyruvate. 3-Phospho-D-glycerate + NAD+ <=> 3-Phosphonooxypyruvate + NADH + H+ (R01513, EC 1.1.1.95). Catalysed by D-3-phosphoglycerate dehydrogenase / 2-oxoglutarate reductase: serA (L083_1408), L083_6964.
(2) 3-Phosphonooxypyruvate => O-Phospho-L-serine. O-Phospho-L-serine + 2-Oxoglutarate <=> 3-Phosphonooxypyruvate + L-Glutamate (R04173, EC 2.6.1.52). Catalysed by phosphoserine aminotransferase: L083_0523.
(3) O-Phospho-L-serine => L-Serine. Reaction R00582. No gene is listed for this step.

## Further reactions
* Acetyl-CoA => Malonyl-CoA. ATP + Acetyl-CoA + HCO3- <=> ADP + Orthophosphate + Malonyl-CoA (R00742, EC 6.4.1.2). Catalysed by acetyl-CoA carboxylase, biotin carboxylase subunit: L083_0034, L083_3100; acetyl-CoA carboxylase biotin carboxyl carrier protein: L083_3101, L083_7221; acetyl-CoA/propionyl-CoA/long-chain acyl-CoA carboxylase, biotin carboxylase, biotin carboxyl carrier protein: L083_7486.
* 3-Hydroxypropionyl-CoA => Propenoyl-CoA. 3-Hydroxypropionyl-CoA <=> Propenoyl-CoA + H2O (R03045, EC 4.2.1.17). Catalysed by 3-hydroxyacyl-CoA dehydrogenase / enoyl-CoA hydratase / 3-hydroxybutyryl-CoA epimerase: L083_5519.
* Crotonoyl-CoA <=> (S)-3-Hydroxybutanoyl-CoA. (S)-3-Hydroxybutanoyl-CoA <=> Crotonoyl-CoA + H2O (R03026, EC 4.2.1.17). Catalysed by 3-hydroxyacyl-CoA dehydrogenase / enoyl-CoA hydratase / 3-hydroxybutyryl-CoA epimerase: L083_5519.
* (S)-3-Hydroxybutanoyl-CoA <=> Acetoacetyl-CoA. (S)-3-Hydroxybutanoyl-CoA + NAD+ <=> Acetoacetyl-CoA + NADH + H+ (R01975, EC 1.1.1.35). Catalysed by 3-hydroxyacyl-CoA dehydrogenase / enoyl-CoA hydratase / 3-hydroxybutyryl-CoA epimerase: L083_5519.
* Acetoacetyl-CoA <=> Acetyl-CoA. 2 Acetyl-CoA <=> CoA + Acetoacetyl-CoA (R00238, EC 2.3.1.9). Catalysed by acetyl-CoA C-acetyltransferase: L083_1107, pcaF (L083_7035).
* (2S)-Ethylmalonyl-CoA <=> (2R)-Ethylmalonyl-CoA (R09979, EC 5.1.99.1). Catalysed by methylmalonyl-CoA/ethylmalonyl-CoA epimerase: mceE.
* Hydrogen peroxide => Oxygen. 2 Hydrogen peroxide <=> Oxygen + 2 H2O (R00009, EC 1.11.1.6). Catalysed by catalase: katE (L083_3762).
* Glycine => L-Serine. 5,10-Methylenetetrahydrofolate + Glycine + H2O <=> Tetrahydrofolate + L-Serine (R00945, EC 2.1.2.1). Catalysed by glycine hydroxymethyltransferase: glyA (L083_0707), L083_7070.
* (S)-Malate <=> Pyruvate. (S)-Malate + NAD+ <=> Pyruvate + CO2 + NADH + H+ (R00214, EC 1.1.1.38). Catalysed by malate dehydrogenase (oxaloacetate-decarboxylating): L083_2799, L083_6738, L083_7202.
* Acetate => Acetyl-CoA. ATP + Acetate + CoA <=> AMP + Diphosphate + Acetyl-CoA (R00235, EC 6.2.1.1). Catalysed by acetyl-CoA synthetase: prpE (L083_0447), L083_6574.
* 10-Formyltetrahydrofolate => 5,10-Methenyltetrahydrofolate. 5,10-Methenyltetrahydrofolate + H2O <=> 10-Formyltetrahydrofolate + H+ (R01655, EC 3.5.4.9). Catalysed by methylenetetrahydrofolate dehydrogenase (NADP+) / methenyltetrahydrofolate cyclohydrolase: folD (L083_4869).
* 5,10-Methenyltetrahydrofolate => 5,10-Methylenetetrahydrofolate. 5,10-Methylenetetrahydrofolate + NADP+ <=> 5,10-Methenyltetrahydrofolate + NADPH (R01220, EC 1.5.1.5). Catalysed by methylenetetrahydrofolate dehydrogenase (NADP+) / methenyltetrahydrofolate cyclohydrolase: folD.
* 5,10-Methylenetetrahydrofolate => 5-Methyltetrahydrofolate. 5-Methyltetrahydrofolate + NAD+ <=> 5,10-Methylenetetrahydrofolate + NADH + H+ (R07168, EC 1.5.1.54). Catalysed by methylenetetrahydrofolate reductase (NADH): L083_1958, L083_3030, L083_7140.
* Propanoyl-CoA => Propenoyl-CoA. Propanoyl-CoA + Oxygen <=> Propenoyl-CoA + Hydrogen peroxide (R12356, EC 1.3.3.6). Catalysed by acyl-CoA oxidase: L083_3683.
* 3-Oxopropanoate => Acetyl-CoA. 3-Oxopropanoate + CoA + NAD+ <=> Acetyl-CoA + CO2 + NADH + H+ (R00705, EC 1.2.1.18, 1.2.1.27). Catalysed by malonate-semialdehyde dehydrogenase (acetylating) / methylmalonate-semialdehyde dehydrogenase: L083_4761.
* 3-Oxopropanoate => Acetyl-CoA. 3-Oxopropanoate + CoA + NADP+ <=> Acetyl-CoA + CO2 + NADPH + H+ (R00706, EC 1.2.1.18). Catalysed by malonate-semialdehyde dehydrogenase (acetylating) / methylmalonate-semialdehyde dehydrogenase: L083_4761.
* D-Ribose 5-phosphate <=> 5-Phospho-alpha-D-ribose 1-diphosphate. ATP + D-Ribose 5-phosphate <=> AMP + 5-Phospho-alpha-D-ribose 1-diphosphate (R01049, EC 2.7.6.1). Catalysed by ribose-phosphate pyrophosphokinase: prs (L083_6319), L083_7545.
* L-Glutamate => L-threo-3-Methylaspartate. L-threo-3-Methylaspartate <=> L-Glutamate (R00262, EC 5.4.99.1). Catalysed by methylaspartate mutase sigma subunit: L083_4626.
* (Z)-But-2-ene-1,2,3-tricarboxylate <=> (2S,3R)-3-Hydroxybutane-1,2,3-tricarboxylate. (2S,3R)-3-Hydroxybutane-1,2,3-tricarboxylate <=> (Z)-But-2-ene-1,2,3-tricarboxylate + H2O (R04425, EC 4.2.1.99). Catalysed by aconitate hydratase A / 2-methylisocitrate dehydratase: acnA.
* Pyruvate => Acetyl-CoA. Pyruvate + CoA + NAD+ <=> Acetyl-CoA + CO2 + NADH + H+ (R00209, EC 1.2.1.104). Catalysed by pyruvate dehydrogenase E1 component: aceE (L083_1774); dihydrolipoyl dehydrogenase: L083_1864; pyruvate dehydrogenase E2 component (dihydrolipoyllysine-residue acetyltransferase): L083_1863.
* Butanoyl-CoA => Crotonoyl-CoA. Butanoyl-CoA + FAD <=> FADH2 + Crotonoyl-CoA (R01175, EC 1.3.3.6). Catalysed by acyl-CoA oxidase: L083_3683.
* Crotonoyl-CoA => Butanoyl-CoA. Butanoyl-CoA + NADP+ <=> Crotonoyl-CoA + NADPH + H+ (R09738, EC 1.3.1.86). Catalysed by crotonyl-CoA reductase: L083_2886.
* (S)-3-Hydroxybutanoyl-CoA <=> Acetoacetyl-CoA. (S)-3-Hydroxybutanoyl-CoA + NADP+ <=> Acetoacetyl-CoA + NADPH + H+ (R01976, EC 1.1.1.157). Catalysed by 3-hydroxybutyryl-CoA dehydrogenase: L083_1486, L083_7052.
* 2-Oxoglutarate => Succinyl-CoA. 2-Oxoglutarate + CoA + NAD+ <=> Succinyl-CoA + CO2 + NADH + H+ (R08549, EC 1.2.1.105). Catalysed by dihydrolipoyl dehydrogenase: L083_1864; multifunctional 2-oxoglutarate metabolism enzyme: sucA.
* alpha-D-Glucose 6-phosphate <=> beta-D-Fructose 6-phosphate (R02740, EC 5.3.1.9). Catalysed by glucose-6-phosphate isomerase: pgi; glucose/mannose-6-phosphate isomerase: L083_1168.
* L-Serine => Ammonia + Pyruvate. L-Serine <=> Pyruvate + Ammonia (R00220, EC 4.3.1.19). Catalysed by threonine dehydratase: L083_1127, tdcB (L083_1825), L083_2558.
* Formate => CO2. Formate + NAD+ <=> H+ + CO2 + NADH (R00519, EC 1.17.1.9). Catalysed by formate dehydrogenase major subunit: L083_3848, L083_3849; formate dehydrogenase iron-sulfur subunit: hybA (L083_3850).
* D-Gluconic acid => 6-Phospho-D-gluconate. ATP + D-Gluconic acid <=> ADP + 6-Phospho-D-gluconate (R01737, EC 2.7.1.12). Catalysed by gluconokinase: L083_3251, L083_5179.
* Formaldehyde => Formate. Formaldehyde + NAD+ + H2O <=> Formate + NADH + H+ (R00604, EC 1.2.1.46). Catalysed by glutathione-independent formaldehyde dehydrogenase: L083_3295.
* Formaldehyde => Formate. S-(Hydroxymethyl)glutathione + NAD+ <=> S-Formylglutathione + NADH + H+ (R06983, EC 1.1.1.284). Catalysed by S-(hydroxymethyl)glutathione dehydrogenase / alcohol dehydrogenase: L083_3613.
* D-Glucono-1,5-lactone => D-Gluconic acid. D-Glucono-1,5-lactone + H2O <=> D-Gluconic acid (R01519, EC 3.1.1.17). Catalysed by gluconolactonase: L083_3178.

## Other genes on the map
* L083_2762: Orf33 [K22969; EC 1.1.1.47]

## Modules complete in this genome
* Cysteine biosynthesis, serine => cysteine (M00021)
* Citrate cycle, first carbon oxidation, oxaloacetate => 2-oxoglutarate (M00010)
* Citrate cycle, second carbon oxidation, 2-oxoglutarate => oxaloacetate (M00011)
* Glyoxylate cycle (M00012)
* Glycolysis, core module involving three-carbon compounds (M00002)
* Pentose phosphate pathway (Pentose phosphate cycle) (M00004)
* PRPP biosynthesis, ribose-5P => PRPP (M00005)
* Pentose phosphate pathway, oxidative phase, glucose-6P => ribulose-5P (M00006)
* Glycolysis (Embden-Meyerhof pathway), glucose => pyruvate (M00001)
* Pentose phosphate pathway, non-oxidative phase, fructose-6P => ribose-5P (M00007)
* Citrate cycle (TCA cycle, Krebs cycle) (M00009)
* Glycine cleavage system (M00621)
* Phosphate acetyltransferase-acetate kinase pathway, acetyl-CoA => acetate (M00579)
* CAM (Crassulacean acid metabolism), dark (M00168)
* Pyruvate oxidation, pyruvate => acetyl-CoA (M00307)
